One subsystem of EMBL GEMs Eubacterium dolichum DSM 3991, a genome-scale metabolic model of Eubacterium dolichum DSM 3991: 4 reactions and 2 genes.
The model file names no subsystems; reactions are grouped by the subsystem or pathway that their identifiers have in BiGG, VMH, KEGG or MetaCyc, so a group may be only a fragment of its pathway.

1. R R  butanediol dehydrogenase, EC 1.1.1.4
   Nicotinamide adenine dinucleotide + R R 2 3 Butanediol ⇌ H+ + Nicotinamide adenine dinucleotide - reduced + R Acetoin  (cytosol)
   Genes: EUBDOL_RS03340

2. Butyrate kinase, EC 2.7.2.7
   ATP + Butyrate (n-C4:0) → ADP + Butanoyl phosphate  (cytosol)

3. Phosphate butyryltransferase, EC 2.3.1.19
   Butanoyl-CoA + Phosphate ⇌ Coenzyme A + Butanoyl phosphate  (cytosol)
   Genes: pta

4. HCO3 equilibration reaction, EC 4.2.1.1
   CO2 + H2O ⇌ H+ + Bicarbonate  (cytosol)
   Genes: none (spontaneous)

Subsystem: Butanoate metabolism